blankName (QuantitativeBiology/ai-hackathon-humangem): Tryptophan metabolism
Organism: Homo sapiens
17 reactions and 21 genes.

- crotonyl-CoA + H2O -> (S)-3-hydroxybutyryl-CoA in the mitochondria. (S)-3-hydroxybutanoyl-CoA hydro-lyase (EC 4.2.1.17), encoded by ECHS1. PMID 1735445, 8012501, 8188243, 13295248.
- (S)-3-hydroxybutyryl-CoA + NAD+ -> acetoacetyl-CoA + H+ + NADH in the mitochondria. (S)-3-Hydroxybutanoyl-CoA:NAD+ oxidoreductase (EC 1.1.1.35, 1.1.1.211), encoded by HSD17B10 and HADHA and HADH. PMID 10231530, 10329704, 1651711, 1735445, 6773478, 7150615, 8188243, 8687463, 9553139, 8687463, 10231530.
- acetoacetyl-CoA + CoA <-> 2 acetyl-CoA in the mitochondria. acetyl-CoA:acetyl-CoA C-acetyltransferase (EC 2.3.1.9), encoded by ACAT1. PMID 10064897, 10806397, 1121274, 11330060, 15733928, 1679347, 16927236, 17236799, 1735445, 1979337, 3194209, 6131897, 6378901, 7911016, 8241273, 3709573.
- 2-amino-3-carboxymuconate semialdehyde -> H+ + H2O + quinolinate in the cytosol. MAR04250, no gene assigned.
- 3-hydroxy-L-kynurenine + H+ -> 3-hydroxykynurenamine + CO2 in the cytosol. MAR08091 (EC 4.1.1.28), encoded by DDC.
- 3-hydroxykynurenamine + O2 -> 4,8-dihydroxyquinoline + H+ + H2O2 + NH3 in the cytosol. 3-Hydroxykynurenamine:oxygen oxidoreductase(deaminating)(flavin-containing) (EC 1.4.3.4), encoded by MAOB or MAOA.
- H2O + indole-3-acetaldehyde + NAD+ -> 2 H+ + indoleacetate + NADH in the mitochondria. Indole-3-acetaldehyde:NAD+ oxidoreductase (EC 1.2.1.4, 1.2.1.5), encoded by ALDH2 or ALDH1B1 or ALDH7A1.
- H+ + melatonin + NADPH + O2 -> 6-hydroxymelatonin + H2O + NADP+ in the cytosol. MAR08566 (EC 1.14.14.1), encoded by CYP1B1 or CYP1A1 or CYP1A2 or CYP2C19.
- H2O + melatonin <-> 6-hydroxymelatonin + 2 H+ in the cytosol. MAR03119 (EC 3.4.21.59), no gene assigned. PMID 12044950.
- AKG + kynurenine -> glutamate + H2O + 4-hydroxy-2-quinolinecarboxylic acid in the mitochondria. Kynurenine-Oxoglutarate Transaminase (EC 2.6.1.7), encoded by AADAT or KYAT3. PMID 10756023.
- AKG + 3-hydroxy-L-kynurenine <-> glutamate + H2O + xanthurenate in the mitochondria. Kynurenine-Oxoglutarate Transaminase (EC 2.6.1.7), encoded by AADAT. PMID 10559215, 8908429.
- NADP+ + 5-hydroxytryptophol <-> H+ + NADPH + 5-hydroxyindoleacetaldehyde in the mitochondria. Alcohol Dehydrogenase (EC 1.1.1.1), encoded by ADHFE1. PMID 10336614.
- H2O + NAD+ + 5-hydroxyindoleacetaldehyde -> 2 H+ + NADH + 5-hydroxyindoleacetate in the mitochondria. 5-Hydroxyindoleacetaldehyde:NAD+ Oxidoreductase, Mitochondrial (EC 1.5.1.12), encoded by ALDH2 or ALDH1B1. PMID 11306106.
- 4 H+ + 3 melatonin + 4 O2- -> 3 formyl-N-acetyl-5-methoxykynurenamine + 2 H2O in the cytosol. MAR03120 (EC 2.5.1.18), no gene assigned. PMID 12044950.
- GSH + 3-hydroxykynurenine-O-beta-D-glucoside <-> H2O + glutathionyl-3-hydroxykynurenine glucoside in the mitochondria. Glutathione Transferase (EC 2.5.1.18), encoded by MGST1 or GSTZ1 or GSTK1. PMID 10409626.
- H2O + melatonin <-> H+ + melatonin radical in the cytosol. MAR03168 (EC 3.4.15.1), no gene assigned. PMID 12044950.
- melatonin radical -> cyclic-3-hydroxymelatonin + H+ in the cytosol. MAR03255, no gene assigned. PMID 12044950.